One subsystem of AGORA2 Shigella dysenteriae 1617, a genome-scale metabolic model of Shigella dysenteriae 1617, version 2.01: 3 reactions and 4 genes.

1. (S)-3-Hydroxybutanoyl-coa[c] 3-epimerase, EC 5.1.2.3
   (S)-3-hydroxybutanoyl-CoA(4-) ⇌ (R)-3-hydroxybutanoyl-CoA(4-)  (cytosol)
   Genes: SD1617_RS04965 or SD1617_RS06770

2. malate decarboxylating oxidoreductase (decarboxylating), EC 1.1.1.83
   D-Malate + NAD+ → CO2 + NADH + Pyruvate  (cytosol)
   Genes: SD1617_RS24160 and SD1617_RS24160

3. succinate-semialdehyde dehydrogenase (NAD), reversible, EC 1.2.1.16, 1.2.1.24
   H2O + NAD+ + Succinic semialdehyde ⇌ 2 H+ + NADH + Succinate  (cytosol)
   Genes: SD1617_RS24585

Genes: SD1617_RS04965, SD1617_RS06770, SD1617_RS24160, SD1617_RS24585

Subsystem: Butanoate metabolism